# Xylene degradation - Stutzerimonas stutzeri RCH2
KEGG pathway psh00622
Organism: Stutzerimonas stutzeri RCH2 (Prokaryotes > Bacteria > other Gammaproteobacteria > Stutzerimonas)
The steps and any description are KEGG's general ones. This genome's genes are matched to them by orthology.
Class: Metabolism > Xenobiotics biodegradation and metabolism

Benzoate degradation, benzoate => catechol / methylbenzoate => methylcatechol (module M00551, complete in this genome):
(1) Benzoate => (1R,6S)-1,6-Dihydroxycyclohexa-2,4-diene-1-carboxylate. Benzoate + NADH + H+ + Oxygen <=> (1R,6S)-1,6-Dihydroxycyclohexa-2,4-diene-1-carboxylate + NAD+ (R05621, EC 1.14.12.10). Catalysed by benzoate/toluate 1,2-dioxygenase subunit alpha: Psest_2699; benzoate/toluate 1,2-dioxygenase subunit beta: Psest_2698; benzoate/toluate 1,2-dioxygenase reductase component: Psest_2697.
(2) (1R,6S)-1,6-Dihydroxycyclohexa-2,4-diene-1-carboxylate => Catechol. (1R,6S)-1,6-Dihydroxycyclohexa-2,4-diene-1-carboxylate + NAD+ <=> Catechol + NADH + CO2 + H+ (R00813, EC 1.3.1.25). Catalysed by dihydroxycyclohexadiene carboxylate dehydrogenase: Psest_2696.
(3) New starting compound: Toluate => cis-1,2-Dihydroxy-4-methylcyclohexa-3,5-diene-1-carboxylate. Toluate + Oxygen + NADH + H+ <=> cis-1,2-Dihydroxy-4-methylcyclohexa-3,5-diene-1-carboxylate + NAD+ (R05290, EC 1.14.12.-). Catalysed by benzoate/toluate 1,2-dioxygenase subunit alpha: Psest_2699; benzoate/toluate 1,2-dioxygenase subunit beta: Psest_2698; benzoate/toluate 1,2-dioxygenase reductase component: Psest_2697.
(4) cis-1,2-Dihydroxy-4-methylcyclohexa-3,5-diene-1-carboxylate => 4-Methylcatechol. cis-1,2-Dihydroxy-4-methylcyclohexa-3,5-diene-1-carboxylate + NAD+ <=> 4-Methylcatechol + CO2 + NADH + H+ (R05292, EC 1.3.1.67). Catalysed by dihydroxycyclohexadiene carboxylate dehydrogenase: Psest_2696.
(5) New starting compound: o-Toluate => 1,2-Dihydroxy-6-methylcyclohexa-3,5-dienecarboxylate. o-Toluate + Oxygen + NADH + H+ <=> 1,2-Dihydroxy-6-methylcyclohexa-3,5-dienecarboxylate + NAD+ (R05428, EC 1.14.12.-). Catalysed by benzoate/toluate 1,2-dioxygenase subunit alpha: Psest_2699; benzoate/toluate 1,2-dioxygenase subunit beta: Psest_2698; benzoate/toluate 1,2-dioxygenase reductase component: Psest_2697.
(6) 1,2-Dihydroxy-6-methylcyclohexa-3,5-dienecarboxylate => 2,3-Dihydroxytoluene. 1,2-Dihydroxy-6-methylcyclohexa-3,5-dienecarboxylate + NAD+ <=> 2,3-Dihydroxytoluene + NADH + CO2 + H+ (R05314, EC 1.3.1.68). Catalysed by dihydroxycyclohexadiene carboxylate dehydrogenase: Psest_2696.
(7) New starting compound: m-Methylbenzoate => 1,6-Dihydroxy-5-methylcyclohexa-2,4-dienecarboxylate. m-Methylbenzoate + NADH + Oxygen + H+ <=> 1,6-Dihydroxy-5-methylcyclohexa-2,4-dienecarboxylate + NAD+ (R05665, EC 1.14.12.-). Catalysed by benzoate/toluate 1,2-dioxygenase subunit alpha: Psest_2699; benzoate/toluate 1,2-dioxygenase subunit beta: Psest_2698; benzoate/toluate 1,2-dioxygenase reductase component: Psest_2697.
(8) 1,6-Dihydroxy-5-methylcyclohexa-2,4-dienecarboxylate => 2,3-Dihydroxytoluene. 1,6-Dihydroxy-5-methylcyclohexa-2,4-dienecarboxylate + NAD+ <=> 2,3-Dihydroxytoluene + CO2 + NADH + H+ (R05309, EC 1.3.1.-). Catalysed by dihydroxycyclohexadiene carboxylate dehydrogenase: Psest_2696.

Further reactions:
Toluate => cis-1,2-Dihydroxy-4-methylcyclohexa-3,5-diene-1-carboxylate. Toluate + Oxygen + NADPH + H+ <=> cis-1,2-Dihydroxy-4-methylcyclohexa-3,5-diene-1-carboxylate + NADP+ (R05291, EC 1.14.12.-). Catalysed by benzoate/toluate 1,2-dioxygenase subunit alpha: Psest_2699; benzoate/toluate 1,2-dioxygenase subunit beta: Psest_2698; benzoate/toluate 1,2-dioxygenase reductase component: Psest_2697.
cis-1,2-Dihydroxy-4-methylcyclohexa-3,5-diene-1-carboxylate => 4-Methylcatechol. cis-1,2-Dihydroxy-4-methylcyclohexa-3,5-diene-1-carboxylate + NADP+ <=> 4-Methylcatechol + CO2 + NADPH + H+ (R05293, EC 1.3.1.67). Catalysed by dihydroxycyclohexadiene carboxylate dehydrogenase: Psest_2696.

Modules complete in this genome:
Benzoate degradation, benzoate => catechol / methylbenzoate => methylcatechol (M00551)
